A KEGG organism pathway
Organism: Pseudomonas aeruginosa LES431 (Prokaryotes > Bacteria > other Gammaproteobacteria > Pseudomonas) (part 3 of 10)
Genes are placed on KEGG's reference pathway by orthology. The organism may not use every step.

## Reaction sequence 16
Step 2: 2-Methylcitrate <=> 2-Methyl-trans-aconitate. 2-Methylcitrate <=> 2-Methyl-trans-aconitate + H2O (R11263, EC 4.2.1.117). Catalysed by 2-methylcitrate dehydratase (2-methyl-trans-aconitate forming): T223_23200.
Step 3: 2-Methyl-trans-aconitate <=> (Z)-But-2-ene-1,2,3-tricarboxylate (R11264, EC 5.3.3.-). Catalysed by 2-methylaconitate isomerase: T223_23205.
Alternative to steps 2-3: 2-Methylcitrate <=> (Z)-But-2-ene-1,2,3-tricarboxylate. 2-Methylcitrate <=> (Z)-But-2-ene-1,2,3-tricarboxylate + H2O (R04424, EC 4.2.1.79). Catalysed by 2-methylcitrate dehydratase: prpD (T223_23210).
Step 4: (Z)-But-2-ene-1,2,3-tricarboxylate <=> (2S,3R)-3-Hydroxybutane-1,2,3-tricarboxylate. (2S,3R)-3-Hydroxybutane-1,2,3-tricarboxylate <=> (Z)-But-2-ene-1,2,3-tricarboxylate + H2O (R04425, EC 4.2.1.99). Catalysed by aconitate hydratase 2 / 2-methylisocitrate dehydratase: T223_18115; aconitate hydratase A / 2-methylisocitrate dehydratase: T223_19270.
Step 5: (2S,3R)-3-Hydroxybutane-1,2,3-tricarboxylate <=> Succinate. (2S,3R)-3-Hydroxybutane-1,2,3-tricarboxylate <=> Pyruvate + Succinate (R00409, EC 4.1.3.30). Catalysed by isocitrate/methylisocitrate lyase: T223_12585; methylisocitrate lyase: prpB (T223_23190).
Step 6: Succinate <=> Fumarate. Reaction R02164 (sdhA, sdhB, T223_19165, T223_19160), as in step 8 of reaction sequence 3.
Step 7: Fumarate <=> (S)-Malate. Reaction R01082 (T223_24065, fumC, T223_24765), as in step 9 of reaction sequence 3.
Step 8: (S)-Malate <=> Oxaloacetate. Reaction R00361 (T223_08040, T223_25675), as in step 10 of reaction sequence 3.

## Reaction sequence 17
Step 1: ADP <=> dADP. dADP + Thioredoxin disulfide + H2O <=> Thioredoxin + ADP (R02017, EC 1.17.4.1). Catalysed by ribonucleoside-diphosphate reductase alpha chain: T223_21285, T223_30140; ribonucleoside-diphosphate reductase beta chain: T223_21290.
Step 2: dADP <=> dATP. ATP + dADP <=> ADP + dATP (R01137, EC 2.7.4.6). Catalysed by nucleoside-diphosphate kinase: T223_05740.
Step 3: New starting compound: GDP <=> dGDP. dGDP + Thioredoxin disulfide + H2O <=> GDP + Thioredoxin (R02019, EC 1.17.4.1). Catalysed by ribonucleoside-diphosphate reductase alpha chain: T223_21285, T223_30140; ribonucleoside-diphosphate reductase beta chain: T223_21290.
Step 4: dGDP <=> dGTP. ATP + dGDP <=> ADP + dGTP (R01857, EC 2.7.4.6). Catalysed by nucleoside-diphosphate kinase: T223_05740.
Step 5: New starting compound: CDP <=> dCDP. dCDP + Thioredoxin disulfide + H2O <=> Thioredoxin + CDP (R02024, EC 1.17.4.1). Catalysed by ribonucleoside-diphosphate reductase alpha chain: T223_21285, T223_30140; ribonucleoside-diphosphate reductase beta chain: T223_21290.
Step 6: dCDP <=> dCTP. ATP + dCDP <=> ADP + dCTP (R02326, EC 2.7.4.6). Catalysed by nucleoside-diphosphate kinase: T223_05740.
Step 7: New starting compound: UDP <=> dUDP. dUDP + Thioredoxin disulfide + H2O <=> Thioredoxin + UDP (R02018, EC 1.17.4.1). Catalysed by ribonucleoside-diphosphate reductase alpha chain: T223_21285, T223_30140; ribonucleoside-diphosphate reductase beta chain: T223_21290.
Step 8: dUDP <=> dUTP. ATP + dUDP <=> ADP + dUTP (R02331, EC 2.7.4.6). Catalysed by nucleoside-diphosphate kinase: T223_05740.

## Reaction sequence 18
Step 1: Oxaloacetate <=> Phosphoenolpyruvate. ATP + Oxaloacetate <=> ADP + Phosphoenolpyruvate + CO2 (R00341, EC 4.1.1.49). Catalysed by phosphoenolpyruvate carboxykinase (ATP): T223_28560.
Step 2: Phosphoenolpyruvate <=> 2-Phospho-D-glycerate. 2-Phospho-D-glycerate <=> Phosphoenolpyruvate + H2O (R00658, EC 4.2.1.11). Catalysed by enolase 1/2/3: eno (T223_06950).
Step 3: 2-Phospho-D-glycerate <=> 3-Phospho-D-glycerate (R01518, EC 5.4.2.12). Catalysed by 2,3-bisphosphoglycerate-independent phosphoglycerate mutase: T223_28225.
Step 4: 3-Phospho-D-glycerate <=> 3-Phospho-D-glyceroyl phosphate. ATP + 3-Phospho-D-glycerate <=> ADP + 3-Phospho-D-glyceroyl phosphate (R01512, EC 2.7.2.3). Catalysed by phosphoglycerate kinase: T223_02795.
Step 5: 3-Phospho-D-glyceroyl phosphate <=> D-Glyceraldehyde 3-phosphate. D-Glyceraldehyde 3-phosphate + Orthophosphate + NAD+ <=> 3-Phospho-D-glyceroyl phosphate + NADH + H+ (R01061, EC 1.2.1.12). Catalysed by glyceraldehyde 3-phosphate dehydrogenase (phosphorylating): gapA (T223_09405), T223_10400.
Step 6: D-Glyceraldehyde 3-phosphate <=> Glycerone phosphate (R01015, EC 5.3.1.1). Catalysed by triosephosphate isomerase (TIM): T223_26275.
Step 7: Glycerone phosphate + D-Glyceraldehyde 3-phosphate <=> D-Fructose 1,6-bisphosphate. D-Fructose 1,6-bisphosphate <=> Glycerone phosphate + D-Glyceraldehyde 3-phosphate (R01068, EC 4.1.2.13). Catalysed by fructose-bisphosphate aldolase, class II: T223_02810.
Step 8: D-Fructose 1,6-bisphosphate <=> D-Fructose 6-phosphate. D-Fructose 1,6-bisphosphate + H2O <=> D-Fructose 6-phosphate + Orthophosphate (R00762, EC 3.1.3.11). Catalysed by fructose-1,6-bisphosphatase I: T223_28120.

## Reaction sequence 19
Step 1: Benzoate <=> (1R,6S)-1,6-Dihydroxycyclohexa-2,4-diene-1-carboxylate. Benzoate + NADH + H+ + Oxygen <=> (1R,6S)-1,6-Dihydroxycyclohexa-2,4-diene-1-carboxylate + NAD+ (R05621, EC 1.14.12.10). Catalysed by benzoate/toluate 1,2-dioxygenase subunit alpha: T223_14255; benzoate/toluate 1,2-dioxygenase subunit beta: T223_14260; benzoate/toluate 1,2-dioxygenase reductase component: T223_14265.
Step 2: (1R,6S)-1,6-Dihydroxycyclohexa-2,4-diene-1-carboxylate <=> Catechol. (1R,6S)-1,6-Dihydroxycyclohexa-2,4-diene-1-carboxylate + NAD+ <=> Catechol + NADH + CO2 + H+ (R00813, EC 1.3.1.25). Catalysed by dihydroxycyclohexadiene carboxylate dehydrogenase: benD (T223_14270).
Step 3: New starting compound: Toluate <=> cis-1,2-Dihydroxy-4-methylcyclohexa-3,5-diene-1-carboxylate. Toluate + Oxygen + NADH + H+ <=> cis-1,2-Dihydroxy-4-methylcyclohexa-3,5-diene-1-carboxylate + NAD+ (R05290, EC 1.14.12.-). Catalysed by benzoate/toluate 1,2-dioxygenase subunit alpha: T223_14255; benzoate/toluate 1,2-dioxygenase subunit beta: T223_14260; benzoate/toluate 1,2-dioxygenase reductase component: T223_14265.
Step 4: cis-1,2-Dihydroxy-4-methylcyclohexa-3,5-diene-1-carboxylate <=> 4-Methylcatechol. cis-1,2-Dihydroxy-4-methylcyclohexa-3,5-diene-1-carboxylate + NAD+ <=> 4-Methylcatechol + CO2 + NADH + H+ (R05292, EC 1.3.1.67). Catalysed by dihydroxycyclohexadiene carboxylate dehydrogenase: benD.
Step 5: New starting compound: o-Toluate <=> 1,2-Dihydroxy-6-methylcyclohexa-3,5-dienecarboxylate. o-Toluate + Oxygen + NADH + H+ <=> 1,2-Dihydroxy-6-methylcyclohexa-3,5-dienecarboxylate + NAD+ (R05428, EC 1.14.12.-). Catalysed by benzoate/toluate 1,2-dioxygenase subunit alpha: T223_14255; benzoate/toluate 1,2-dioxygenase subunit beta: T223_14260; benzoate/toluate 1,2-dioxygenase reductase component: T223_14265.
Step 6: 1,2-Dihydroxy-6-methylcyclohexa-3,5-dienecarboxylate <=> 2,3-Dihydroxytoluene. 1,2-Dihydroxy-6-methylcyclohexa-3,5-dienecarboxylate + NAD+ <=> 2,3-Dihydroxytoluene + NADH + CO2 + H+ (R05314, EC 1.3.1.68). Catalysed by dihydroxycyclohexadiene carboxylate dehydrogenase: benD.
Step 7: New starting compound: m-Methylbenzoate <=> 1,6-Dihydroxy-5-methylcyclohexa-2,4-dienecarboxylate. m-Methylbenzoate + NADH + Oxygen + H+ <=> 1,6-Dihydroxy-5-methylcyclohexa-2,4-dienecarboxylate + NAD+ (R05665, EC 1.14.12.-). Catalysed by benzoate/toluate 1,2-dioxygenase subunit alpha: T223_14255; benzoate/toluate 1,2-dioxygenase subunit beta: T223_14260; benzoate/toluate 1,2-dioxygenase reductase component: T223_14265.
Step 8: 1,6-Dihydroxy-5-methylcyclohexa-2,4-dienecarboxylate <=> 2,3-Dihydroxytoluene. 1,6-Dihydroxy-5-methylcyclohexa-2,4-dienecarboxylate + NAD+ <=> 2,3-Dihydroxytoluene + CO2 + NADH + H+ (R05309, EC 1.3.1.-). Catalysed by dihydroxycyclohexadiene carboxylate dehydrogenase: benD.

## Reaction sequence 20
Step 1: L-Glutamyl-tRNA(Glu) <=> (S)-4-Amino-5-oxopentanoate. Reaction R04109 (T223_25805), as in step 2 of reaction sequence 7.
Step 2: (S)-4-Amino-5-oxopentanoate <=> 5-Aminolevulinate. Reaction R02272 (T223_04340, T223_04890, T223_30275), as in step 3 of reaction sequence 7.
Step 3: 5-Aminolevulinate <=> Porphobilinogen. Reaction R00036 (T223_28820), as in step 4 of reaction sequence 7.
Step 4: Porphobilinogen <=> Hydroxymethylbilane. Reaction R00084 (T223_28910), as in step 5 of reaction sequence 7.
Step 5: Hydroxymethylbilane <=> Uroporphyrinogen III. Reaction R03165 (T223_28905), as in step 6 of reaction sequence 7.
Step 6: Uroporphyrinogen III <=> Precorrin 2. 2 S-Adenosyl-L-methionine + Uroporphyrinogen III <=> 2 S-Adenosyl-L-homocysteine + Precorrin 2 (R03194, EC 2.1.1.107). Catalysed by uroporphyrin-III C-methyltransferase / precorrin-2 dehydrogenase / sirohydrochlorin ferrochelatase: T223_12700; uroporphyrin-III C-methyltransferase: T223_02575, T223_18160; uroporphyrin-III C-methyltransferase: T223_28900.
Step 7: Precorrin 2 <=> Sirohydrochlorin. Precorrin 2 + NAD+ <=> Sirohydrochlorin + NADH + H+ (R03947, EC 1.3.1.76). Catalysed by uroporphyrin-III C-methyltransferase / precorrin-2 dehydrogenase / sirohydrochlorin ferrochelatase: T223_12700.
Step 8: Sirohydrochlorin <=> Siroheme. Siroheme + 2 H+ <=> Fe2+ + Sirohydrochlorin (R02864, EC 4.99.1.4). Catalysed by uroporphyrin-III C-methyltransferase / precorrin-2 dehydrogenase / sirohydrochlorin ferrochelatase: T223_12700.

## Reaction sequence 21
Step 1: Chorismate <=> 2-Amino-2-deoxyisochorismate. 2-Amino-2-deoxyisochorismate + L-Glutamate <=> Chorismate + L-Glutamine (R08956, EC 2.6.1.86). Catalysed by 2-amino-4-deoxychorismate synthase: T223_17485.
Step 2: 2-Amino-2-deoxyisochorismate <=> (5S,6S)-6-Amino-5-hydroxycyclohexa-1,3-diene-1-carboxylate. 2-Amino-2-deoxyisochorismate + H2O <=> (5S,6S)-6-Amino-5-hydroxycyclohexa-1,3-diene-1-carboxylate + Pyruvate (R11463, EC 3.3.2.15). Catalysed by trans-2,3-dihydro-3-hydroxyanthranilic acid synthase: T223_03690, T223_17490.
Step 3: (5S,6S)-6-Amino-5-hydroxycyclohexa-1,3-diene-1-carboxylate <=> (1R,6S)-6-Amino-5-oxocyclohex-2-ene-1-carboxylate (R09707, EC 5.3.3.17). Catalysed by trans-2,3-dihydro-3-hydroxyanthranilate isomerase: T223_17480.
Step 4: (1R,6S)-6-Amino-5-oxocyclohex-2-ene-1-carboxylate <=> (1R,5aS,6R)-4a-Hydroxy-1,4,4a,5,5a,6,9,10a-octahydrophenazine-1,6-dicarboxylate. 2 (1R,6S)-6-Amino-5-oxocyclohex-2-ene-1-carboxylate <=> (1R,5aS,6R)-4a-Hydroxy-1,4,4a,5,5a,6,9,10a-octahydrophenazine-1,6-dicarboxylate + H2O (R11568). Catalysed by phenazine biosynthesis protein: T223_03705, T223_17500, T223_17505.
Step 5: (1R,5aS,6R)-4a-Hydroxy-1,4,4a,5,5a,6,9,10a-octahydrophenazine-1,6-dicarboxylate <=> (1R,6R)-1,4,5,5a,6,9-Hexahydrophenazine-1,6-dicarboxylate. (1R,5aS,6R)-4a-Hydroxy-1,4,4a,5,5a,6,9,10a-octahydrophenazine-1,6-dicarboxylate <=> (1R,6R)-1,4,5,5a,6,9-Hexahydrophenazine-1,6-dicarboxylate + H2O (R11569). Catalysed by phenazine biosynthesis protein: T223_03705, T223_17500, T223_17505.
Step 6: (1R,6R)-1,4,5,5a,6,9-Hexahydrophenazine-1,6-dicarboxylate <=> (1R,10aS)-1,4,10,10a-Tetrahydrophenazine-1-carboxylate. (1R,6R)-1,4,5,5a,6,9-Hexahydrophenazine-1,6-dicarboxylate + Oxygen <=> (1R,10aS)-1,4,10,10a-Tetrahydrophenazine-1-carboxylate + Hydrogen peroxide + CO2 (R11570). Non-enzymatic.
Step 7: (1R,10aS)-1,4,10,10a-Tetrahydrophenazine-1-carboxylate <=> (10aS)-10,10a-Dihydrophenazine-1-carboxylate. (1R,10aS)-1,4,10,10a-Tetrahydrophenazine-1-carboxylate + Oxygen <=> (10aS)-10,10a-Dihydrophenazine-1-carboxylate + Hydrogen peroxide (R11491, EC 1.10.3.16). Catalysed by dihydrophenazinedicarboxylate synthase: T223_03675, T223_17475.
Step 8: (10aS)-10,10a-Dihydrophenazine-1-carboxylate <=> 5,10-Dihydrophenazine-1-carboxylate (R11576). Non-enzymatic.
Step 9: 5,10-Dihydrophenazine-1-carboxylate <=> Phenazine-1-carboxylate. 5,10-Dihydrophenazine-1-carboxylate + Oxygen <=> Phenazine-1-carboxylate + Hydrogen peroxide (R11577). Non-enzymatic.
Step 10: Phenazine-1-carboxylate <=> 5-Methylphenazine-1-carboxylate. S-Adenosyl-L-methionine + Phenazine-1-carboxylate + H+ <=> S-Adenosyl-L-homocysteine + 5-Methylphenazine-1-carboxylate (R11533, EC 2.1.1.327). Catalysed by phenazine-1-carboxylate N-methyltransferase: T223_03710.
Step 11: 5-Methylphenazine-1-carboxylate <=> Pyocyanine. 5-Methylphenazine-1-carboxylate + NADH + Oxygen <=> Pyocyanine + NAD+ + CO2 + H2O (R11346, EC 1.14.13.218). Catalysed by 5-methylphenazine-1-carboxylate 1-monooxygenase: T223_03665.

## Reaction sequence 22
Step 1: Chorismate <=> 4-Hydroxybenzoate. Reaction R01302 (T223_29400), as in step 1 of reaction sequence 15.
Step 2: 4-Hydroxybenzoate + all-trans-Polyprenyl diphosphate <=> 4-Hydroxy-3-polyprenylbenzoate. Reaction R05000 (ubiA), as in step 2 of reaction sequence 15.
Step 3: 4-Hydroxy-3-polyprenylbenzoate <=> 2-Polyprenylphenol. Reaction R04985 (T223_28790, T223_04685), as in step 3 of reaction sequence 15.
Step 4: 2-Polyprenylphenol <=> 2-Polyprenyl-6-hydroxyphenol. 2-Polyprenylphenol + Prephenate + Acceptor <=> 2-Polyprenyl-6-hydroxyphenol + Phenylpyruvate + CO2 + Reduced acceptor (R13439, EC 1.97.1.15). Catalysed by 2-(all-trans-polyprenyl)phenol 6-hydroxylase (prephenate) UbiU: T223_05215; 2-(all-trans-polyprenyl)phenol 6-hydroxylase (prephenate) UbiV: T223_05220.
Step 5: 2-Polyprenyl-6-hydroxyphenol <=> 2-Polyprenyl-6-methoxyphenol. Reaction R08769 (T223_09530), as in step 5 of reaction sequence 15.
Step 6: 2-Polyprenyl-6-methoxyphenol <=> 2-Methoxy-6-all-trans-polyprenyl-1,4-benzoquinol. 2-Polyprenyl-6-methoxyphenol + Prephenate + Acceptor <=> 2-Methoxy-6-all-trans-polyprenyl-1,4-benzoquinol + Phenylpyruvate + CO2 + Reduced acceptor (R13440, EC 1.97.1.15). Catalysed by 2-(all-trans-polyprenyl)phenol 6-hydroxylase (prephenate) UbiU: T223_05215; 2-(all-trans-polyprenyl)phenol 6-hydroxylase (prephenate) UbiV: T223_05220.
Step 7: 2-Methoxy-6-all-trans-polyprenyl-1,4-benzoquinol <=> 5-Methoxy-2-methyl-3-(all-trans-polyprenyl)benzene-1,4-diol. Reaction R09737 (ubiE), as in step 7 of reaction sequence 15.
Step 8: 5-Methoxy-2-methyl-3-(all-trans-polyprenyl)benzene-1,4-diol <=> 3-Demethylubiquinol. 5-Methoxy-2-methyl-3-(all-trans-polyprenyl)benzene-1,4-diol + Prephenate + Acceptor <=> 3-Demethylubiquinol + Phenylpyruvate + CO2 + Reduced acceptor (R13441, EC 1.97.1.15). Catalysed by 2-(all-trans-polyprenyl)phenol 6-hydroxylase (prephenate) UbiU: T223_05215; 2-(all-trans-polyprenyl)phenol 6-hydroxylase (prephenate) UbiV: T223_05220.
Step 9: 3-Demethylubiquinol <=> Ubiquinol. Reaction R12657 (T223_09530), as in step 9 of reaction sequence 15.

## Reaction sequence 23
Step 1: GTP <=> Formamidopyrimidine nucleoside triphosphate. Reaction R00428 (T223_08115, T223_18695, T223_30355), as in step 1 of reaction sequence 4.
Step 2: Formamidopyrimidine nucleoside triphosphate <=> 2,5-Diaminopyrimidine nucleoside triphosphate. Reaction R05046 (T223_08115, T223_18695, T223_30355), as in step 2 of reaction sequence 4.
Step 3: 2,5-Diaminopyrimidine nucleoside triphosphate <=> 2,5-Diamino-6-(5'-triphosphoryl-3',4'-trihydroxy-2'-oxopentyl)-amino-4-oxopyrimidine. Reaction R05048 (T223_08115, T223_18695, T223_30355), as in step 3 of reaction sequence 4.
Step 4: 2,5-Diamino-6-(5'-triphosphoryl-3',4'-trihydroxy-2'-oxopentyl)-amino-4-oxopyrimidine <=> 7,8-Dihydroneopterin 3'-triphosphate. Reaction R04639 (T223_08115, T223_18695, T223_30355), as in step 4 of reaction sequence 4.
Step 5: 7,8-Dihydroneopterin 3'-triphosphate <=> 6-Carboxy-5,6,7,8-tetrahydropterin. 7,8-Dihydroneopterin 3'-triphosphate + H2O <=> 6-Carboxy-5,6,7,8-tetrahydropterin + Acetaldehyde + Triphosphate (R09959, EC 4.1.2.50). Catalysed by 6-pyruvoyltetrahydropterin/6-carboxytetrahydropterin synthase: T223_12415.
Step 6: 6-Carboxy-5,6,7,8-tetrahydropterin <=> 7-Carboxy-7-carbaguanine. 6-Carboxy-5,6,7,8-tetrahydropterin <=> 7-Carboxy-7-carbaguanine + Ammonia (R10002, EC 4.3.99.3). Catalysed by 7-carboxy-7-deazaguanine synthase: T223_22170.
Step 7: 7-Carboxy-7-carbaguanine <=> 7-Cyano-7-carbaguanine. 2 ATP + Ammonia + 7-Carboxy-7-carbaguanine <=> 2 AMP + 2 Diphosphate + 7-Cyano-7-carbaguanine (R09978, EC 6.3.4.20). Catalysed by 7-cyano-7-deazaguanine synthase: T223_22165.
Step 8: 7-Cyano-7-carbaguanine <=> 7-Aminomethyl-7-carbaguanine. 7-Aminomethyl-7-carbaguanine + 2 NADP+ <=> 7-Cyano-7-carbaguanine + 2 NADPH + 2 H+ (R07605, EC 1.7.1.13). Catalysed by 7-cyano-7-deazaguanine reductase: queF (T223_11450).

## Reaction sequence 24
Step 1: Phosphoenolpyruvate + D-Erythrose 4-phosphate <=> 2-Dehydro-3-deoxy-D-arabino-heptonate 7-phosphate. Phosphoenolpyruvate + D-Erythrose 4-phosphate + H2O <=> 2-Dehydro-3-deoxy-D-arabino-heptonate 7-phosphate + Orthophosphate (R01826, EC 2.5.1.54). Catalysed by 3-deoxy-7-phosphoheptulonate synthase: T223_03695, T223_10700, T223_11210, T223_17495, T223_18305.
Step 2: 2-Dehydro-3-deoxy-D-arabino-heptonate 7-phosphate <=> 3-Dehydroquinate. 2-Dehydro-3-deoxy-D-arabino-heptonate 7-phosphate <=> 3-Dehydroquinate + Orthophosphate (R03083, EC 4.2.3.4). Catalysed by 3-dehydroquinate synthase: T223_27770.
Step 3: 3-Dehydroquinate <=> 3-Dehydroshikimate. 3-Dehydroquinate <=> 3-Dehydroshikimate + H2O (R03084, EC 4.2.1.10). Catalysed by 3-dehydroquinate dehydratase II: T223_01215, T223_26785.
Step 4: 3-Dehydroshikimate <=> Shikimate. Shikimate + NADP+ <=> 3-Dehydroshikimate + NADPH + H+ (R02413, EC 1.1.1.25). Catalysed by shikimate dehydrogenase: aroE (T223_00125).
Step 5: Shikimate <=> Shikimate 3-phosphate. ATP + Shikimate <=> ADP + Shikimate 3-phosphate (R02412, EC 2.7.1.71). Catalysed by shikimate kinase: aroK (T223_27775).
Step 6: Shikimate 3-phosphate <=> 5-O-(1-Carboxyvinyl)-3-phosphoshikimate. Phosphoenolpyruvate + Shikimate 3-phosphate <=> Orthophosphate + 5-O-(1-Carboxyvinyl)-3-phosphoshikimate (R03460, EC 2.5.1.19). Catalysed by cyclohexadieny/prephenate dehydrogenase / 3-phosphoshikimate 1-carboxyvinyltransferase: T223_09565.
Step 7: 5-O-(1-Carboxyvinyl)-3-phosphoshikimate <=> Chorismate. 5-O-(1-Carboxyvinyl)-3-phosphoshikimate <=> Chorismate + Orthophosphate (R01714, EC 4.2.3.5). Catalysed by chorismate synthase: T223_18660.

## Reaction sequence 25
Step 1: D-Erythrose 4-phosphate <=> 4-Phospho-D-erythronate. D-Erythrose 4-phosphate + NAD+ + H2O <=> 4-Phospho-D-erythronate + NADH + H+ (R01825, EC 1.2.1.72). Catalysed by D-erythrose 4-phosphate dehydrogenase: gapA (T223_02790).
Step 2: 4-Phospho-D-erythronate <=> 2-Oxo-3-hydroxy-4-phosphobutanoate. 4-Phospho-D-erythronate + NAD+ <=> 2-Oxo-3-hydroxy-4-phosphobutanoate + NADH + H+ (R04210, EC 1.1.1.290). Catalysed by erythronate-4-phosphate dehydrogenase: T223_19495.
Step 3: 2-Oxo-3-hydroxy-4-phosphobutanoate <=> O-Phospho-4-hydroxy-L-threonine. O-Phospho-4-hydroxy-L-threonine + 2-Oxoglutarate <=> 2-Oxo-3-hydroxy-4-phosphobutanoate + L-Glutamate (R05085, EC 2.6.1.52). Catalysed by phosphoserine aminotransferase: T223_09550.
Step 4: O-Phospho-4-hydroxy-L-threonine <=> 2-Amino-3-oxo-4-phosphonooxybutyrate. O-Phospho-4-hydroxy-L-threonine + NAD+ <=> 2-Amino-3-oxo-4-phosphonooxybutyrate + NADH + H+ (R05681, EC 1.1.1.262). Catalysed by 4-hydroxythreonine-4-phosphate dehydrogenase: pdxA (T223_03005), T223_15900.
Step 5: 2-Amino-3-oxo-4-phosphonooxybutyrate <=> 3-Amino-2-oxopropyl phosphate. 2-Amino-3-oxo-4-phosphonooxybutyrate <=> 3-Amino-2-oxopropyl phosphate + CO2 (R07406, EC 1.1.1.262). Catalysed by 4-hydroxythreonine-4-phosphate dehydrogenase: pdxA, T223_15900.
Step 6: 3-Amino-2-oxopropyl phosphate <=> Pyridoxine phosphate. 3-Amino-2-oxopropyl phosphate + 1-Deoxy-D-xylulose 5-phosphate <=> Pyridoxine phosphate + Orthophosphate + 2 H2O (R05838, EC 2.6.99.2). Catalysed by pyridoxine 5-phosphate synthase: T223_23315.
Step 7: Pyridoxine phosphate <=> Pyridoxal phosphate. Pyridoxine phosphate + Oxygen <=> Hydrogen peroxide + Pyridoxal phosphate (R00278, EC 1.4.3.5). Catalysed by pyridoxamine 5'-phosphate oxidase: T223_21830.

## Reaction sequence 26
Step 1: Betaine <=> N,N-Dimethylglycine. Betaine + NADH + H+ + Oxygen <=> N,N-Dimethylglycine + NAD+ + Formaldehyde + H2O (R13016, EC 1.14.13.251). Catalysed by glycine betaine monooxygenase A: T223_29695; glycine betaine monooxygenase B: T223_29700.
Step 2: N,N-Dimethylglycine <=> Sarcosine. N,N-Dimethylglycine + 2 Oxidized ferredoxin + H2O <=> Sarcosine + Formaldehyde + 2 Reduced ferredoxin + 2 H+ (R13028, EC 1.5.7.3). Catalysed by N,N-dimethylglycine/sarcosine dehydrogenase: T223_29630; N,N-dimethylglycine/sarcosine dehydrogenase ferredoxin subunit: T223_29635; N,N-dimethylglycine/sarcosine catabolism electron transfer flavoprotein subunit alpha: T223_29640; N,N-dimethylglycine/sarcosine catabolism electron transfer flavoprotein subunit beta: T223_29645.
Step 3: Sarcosine <=> Glycine. Sarcosine + H2O + Oxygen <=> Glycine + Formaldehyde + Hydrogen peroxide (R00610, EC 1.5.3.1). Catalysed by sarcosine oxidase, subunit alpha: T223_29735; sarcosine oxidase, subunit beta: T223_29725; sarcosine oxidase, subunit delta: T223_29730; sarcosine oxidase, subunit gamma: T223_29740. Alternatively: Sarcosine + Tetrahydrofolate + Oxygen <=> Glycine + 5,10-Methylenetetrahydrofolate + Hydrogen peroxide (R12967, EC 1.5.3.24). Catalysed by sarcosine oxidase, subunit alpha: T223_29735; sarcosine oxidase, subunit beta: T223_29725; sarcosine oxidase, subunit delta: T223_29730; sarcosine oxidase, subunit gamma: T223_29740. Alternatively: Sarcosine + 2 Oxidized ferredoxin + H2O <=> Glycine + Formaldehyde + 2 Reduced ferredoxin + 2 H+ (R13029, EC 1.5.7.3). Catalysed by N,N-dimethylglycine/sarcosine dehydrogenase: T223_29630; N,N-dimethylglycine/sarcosine dehydrogenase ferredoxin subunit: T223_29635; N,N-dimethylglycine/sarcosine catabolism electron transfer flavoprotein subunit alpha: T223_29640; N,N-dimethylglycine/sarcosine catabolism electron transfer flavoprotein subunit beta: T223_29645.
Step 4: Glycine <=> L-Serine. 5,10-Methylenetetrahydrofolate + Glycine + H2O <=> Tetrahydrofolate + L-Serine (R00945, EC 2.1.2.1). Catalysed by glycine hydroxymethyltransferase: glyA (T223_14610), glyA (T223_25465), glyA (T223_29720).
Step 5: L-Serine <=> Pyruvate. L-Serine <=> Pyruvate + Ammonia (R00220, EC 4.3.1.17, 4.3.1.19). Catalysed by L-serine dehydratase: T223_14615, T223_29535; threonine dehydratase: T223_01665, T223_19725, T223_22825.

## Reaction sequence 27
Step 1: D-Fructose 6-phosphate <=> D-Glucosamine 6-phosphate. L-Glutamine + D-Fructose 6-phosphate <=> L-Glutamate + D-Glucosamine 6-phosphate (R00768, EC 2.6.1.16). Catalysed by glutamine---fructose-6-phosphate transaminase (isomerizing): T223_06015, T223_30405.
Step 2: D-Glucosamine 6-phosphate <=> alpha-D-Glucosamine 1-phosphate. alpha-D-Glucosamine 1-phosphate <=> D-Glucosamine 6-phosphate (R02060, EC 5.4.2.10). Catalysed by phosphoglucosamine mutase: glmM (T223_26280).
Step 3: alpha-D-Glucosamine 1-phosphate <=> N-Acetyl-alpha-D-glucosamine 1-phosphate. Acetyl-CoA + alpha-D-Glucosamine 1-phosphate <=> CoA + N-Acetyl-alpha-D-glucosamine 1-phosphate (R05332, EC 2.3.1.157). Catalysed by bifunctional UDP-N-acetylglucosamine pyrophosphorylase / glucosamine-1-phosphate N-acetyltransferase: glmU (T223_30420).
Step 4: N-Acetyl-alpha-D-glucosamine 1-phosphate <=> UDP-N-acetyl-alpha-D-glucosamine. UTP + N-Acetyl-alpha-D-glucosamine 1-phosphate <=> Diphosphate + UDP-N-acetyl-alpha-D-glucosamine (R00416, EC 2.7.7.23). Catalysed by bifunctional UDP-N-acetylglucosamine pyrophosphorylase / glucosamine-1-phosphate N-acetyltransferase: glmU.
Step 5: UDP-N-acetyl-alpha-D-glucosamine <=> UDP-N-acetyl-3-(1-carboxyvinyl)-D-glucosamine. Phosphoenolpyruvate + UDP-N-acetyl-alpha-D-glucosamine <=> UDP-N-acetyl-3-(1-carboxyvinyl)-D-glucosamine + Orthophosphate (R00660, EC 2.5.1.7). Catalysed by UDP-N-acetylglucosamine 1-carboxyvinyltransferase: T223_24665.
Step 6: UDP-N-acetyl-3-(1-carboxyvinyl)-D-glucosamine <=> UDP-N-acetylmuramate. UDP-N-acetylmuramate + NAD+ <=> UDP-N-acetyl-3-(1-carboxyvinyl)-D-glucosamine + NADH + H+ (R03191, EC 1.3.1.98). Catalysed by UDP-N-acetylmuramate dehydrogenase: T223_10525. Alternatively: UDP-N-acetylmuramate + NADP+ <=> UDP-N-acetyl-3-(1-carboxyvinyl)-D-glucosamine + NADPH + H+ (R03192, EC 1.3.1.98). Catalysed by UDP-N-acetylmuramate dehydrogenase: T223_10525.

## Reaction sequence 28
Step 1: Chorismate <=> Anthranilate. Chorismate + Ammonia <=> Anthranilate + Pyruvate + H2O (R00985, EC 4.1.3.27). Catalysed by anthranilate synthase component I: T223_03085, T223_22090; anthranilate synthase component II: T223_03205, T223_22085. Alternatively: Chorismate + L-Glutamine <=> Anthranilate + Pyruvate + L-Glutamate (R00986, EC 4.1.3.27). Catalysed by anthranilate synthase component I: T223_03085, T223_22090; anthranilate synthase component II: T223_03205, T223_22085.
Step 2: Anthranilate <=> N-(5-Phospho-D-ribosyl)anthranilate. N-(5-Phospho-D-ribosyl)anthranilate + Diphosphate <=> Anthranilate + 5-Phospho-alpha-D-ribose 1-diphosphate (R01073, EC 2.4.2.18). Catalysed by anthranilate phosphoribosyltransferase: trpD (T223_03210).
Step 3: N-(5-Phospho-D-ribosyl)anthranilate <=> 1-(2-Carboxyphenylamino)-1-deoxy-D-ribulose 5-phosphate (R03509, EC 5.3.1.24). Catalysed by phosphoribosylanthranilate isomerase: T223_09815.
Step 4: 1-(2-Carboxyphenylamino)-1-deoxy-D-ribulose 5-phosphate <=> Indoleglycerol phosphate. 1-(2-Carboxyphenylamino)-1-deoxy-D-ribulose 5-phosphate <=> Indoleglycerol phosphate + CO2 + H2O (R03508, EC 4.1.1.48). Catalysed by indole-3-glycerol phosphate synthase: trpC (T223_03215).
Step 5: Indoleglycerol phosphate <=> L-Tryptophan. L-Serine + Indoleglycerol phosphate <=> L-Tryptophan + D-Glyceraldehyde 3-phosphate + H2O (R02722, EC 4.2.1.20). Catalysed by tryptophan synthase alpha chain: trpA (T223_00180); tryptophan synthase beta chain: T223_00185.

## Reaction sequence 29
Step 1: L-Glutamate <=> N-Acetyl-L-glutamate. Acetyl-CoA + L-Glutamate <=> CoA + N-Acetyl-L-glutamate (R00259, EC 2.3.1.1). Catalysed by glutamate N-acetyltransferase / amino-acid N-acetyltransferase: argJ (T223_24420); amino-acid N-acetyltransferase: T223_28620; N-acetylglutamate synthase: T223_25095.
Step 2: N-Acetyl-L-glutamate <=> N-Acetyl-L-glutamate 5-phosphate. ATP + N-Acetyl-L-glutamate <=> ADP + N-Acetyl-L-glutamate 5-phosphate (R02649, EC 2.7.2.8). Catalysed by acetylglutamate kinase: T223_29230.
Step 3: N-Acetyl-L-glutamate 5-phosphate <=> N-Acetyl-L-glutamate 5-semialdehyde. N-Acetyl-L-glutamate 5-semialdehyde + Orthophosphate + NADP+ <=> N-Acetyl-L-glutamate 5-phosphate + NADPH + H+ (R03443, EC 1.2.1.38). Catalysed by N-acetyl-gamma-glutamyl-phosphate reductase: argC (T223_03270).
Step 4: N-Acetyl-L-glutamate 5-semialdehyde <=> N-Acetylornithine. N-Acetylornithine + 2-Oxoglutarate <=> N-Acetyl-L-glutamate 5-semialdehyde + L-Glutamate (R02283, EC 2.6.1.11). Catalysed by acetylornithine/N-succinyldiaminopimelate aminotransferase: argD.
Step 5: N-Acetylornithine <=> L-Ornithine. N-Acetylornithine + H2O <=> Acetate + L-Ornithine (R00669, EC 3.5.1.16). Catalysed by acetylornithine deacetylase: T223_28630, T223_29590. Alternatively: N-Acetylornithine + L-Glutamate <=> L-Ornithine + N-Acetyl-L-glutamate (R02282, EC 2.3.1.35). Catalysed by glutamate N-acetyltransferase / amino-acid N-acetyltransferase: argJ.

## Reaction sequence 30
Step 1: Uracil <=> 5,6-Dihydrouracil. 5,6-Dihydrouracil + NAD+ <=> Uracil + NADH + H+ (R00977, EC 1.3.1.1). Catalysed by dihydropyrimidine dehydrogenase (NAD+) subunit PreT: T223_02225; dihydropyrimidine dehydrogenase (NAD+) subunit PreA: T223_02220.
Step 2: 5,6-Dihydrouracil <=> 3-Ureidopropionate. 5,6-Dihydrouracil + H2O <=> 3-Ureidopropionate (R02269, EC 3.5.2.2). Catalysed by dihydropyrimidinase: T223_02230.
Step 3: 3-Ureidopropionate <=> beta-Alanine. 3-Ureidopropionate + H2O <=> beta-Alanine + CO2 + Ammonia (R00905, EC 3.5.1.6). Catalysed by beta-ureidopropionase / N-carbamoyl-L-amino-acid hydrolase: T223_02240.
Step 4: New starting compound: Thymine <=> (R)-5,6-Dihydrothymine. (R)-5,6-Dihydrothymine + NAD+ <=> Thymine + NADH + H+ (R11026, EC 1.3.1.1). Catalysed by dihydropyrimidine dehydrogenase (NAD+) subunit PreT: T223_02225; dihydropyrimidine dehydrogenase (NAD+) subunit PreA: T223_02220.
Step 5: (R)-5,6-Dihydrothymine <=> (R)-3-Ureidoisobutyrate. (R)-5,6-Dihydrothymine + H2O <=> (R)-3-Ureidoisobutyrate (R03055, EC 3.5.2.2). Catalysed by dihydropyrimidinase: T223_02230.
Step 6: (R)-3-Ureidoisobutyrate <=> (R)-3-Amino-2-methylpropanoate. (R)-3-Ureidoisobutyrate + H2O <=> (R)-3-Amino-2-methylpropanoate + CO2 + Ammonia (R04666, EC 3.5.1.6). Catalysed by beta-ureidopropionase / N-carbamoyl-L-amino-acid hydrolase: T223_02240.

## Reaction sequence 31
Step 1: L-Histidine <=> Urocanate. L-Histidine <=> Urocanate + Ammonia (R01168, EC 4.3.1.3). Catalysed by histidine ammonia-lyase: T223_28035, T223_28060.
Step 2: Urocanate <=> 4-Imidazolone-5-propanoate. 4-Imidazolone-5-propanoate <=> Urocanate + H2O (R02914, EC 4.2.1.49). Catalysed by urocanate hydratase: T223_28070.
Step 3: 4-Imidazolone-5-propanoate <=> N-Formimino-L-glutamate. 4-Imidazolone-5-propanoate + H2O <=> N-Formimino-L-glutamate (R02288, EC 3.5.2.7). Catalysed by imidazolonepropionase: T223_28030.
Step 4: N-Formimino-L-glutamate <=> N-Formyl-L-glutamate. N-Formimino-L-glutamate + H2O <=> N-Formyl-L-glutamate + Ammonia (R02286, EC 3.5.3.13). Catalysed by formimidoylglutamate deiminase: T223_28100.
Step 5: N-Formyl-L-glutamate <=> L-Glutamate. N-Formyl-L-glutamate + H2O <=> Formate + L-Glutamate (R00525, EC 3.5.1.68). Catalysed by N-formylglutamate deformylase: T223_28025.
Alternative to steps 4-5: N-Formimino-L-glutamate <=> L-Glutamate. N-Formimino-L-glutamate + H2O <=> L-Glutamate + Formamide (R02285, EC 3.5.3.8). Catalysed by formiminoglutamase: T223_09510.

## Reaction sequence 32
Step 1: L-Aspartate <=> 4-Phospho-L-aspartate. Reaction R00480 (T223_22555), as in step 1 of reaction sequence 9.
Step 2: 4-Phospho-L-aspartate <=> L-Aspartate 4-semialdehyde. Reaction R02291 (T223_09795), as in step 2 of reaction sequence 9.

Name of this pathway: Metabolic pathways - Pseudomonas aeruginosa LES431
KEGG pathway pael01100
